menaquinol-13 biosynthesis in Enterobacter hormaechei
Subsystem of Enterobacter-Hormaechei (paromita98/RECONSTRUCTION-OF-GENOME-SCALE-METABOLIC-MODEL), a genome-scale metabolic model of Enterobacter hormaechei. It holds 5 reactions and 2 genes.

reaction | equation | compartment | EC | gene rule | PMID
rxn04674 | S-Adenosyl-L-methionine + Demethylphylloquinone => H+ + S-Adenosyl-homocysteine + Vitamin K1 | cytosol | 2.1.1.163 | NZ_CP035385_1_210715_211467 | -
1,4-dihydroxy-2-naphthoate octaprenyltransferase | 1-4-Dihydroxy-2-naphthoate + Farnesylfarnesylgeraniol => PPi + CO2 + 2-Demethylmenaquinol 8 | cytosol | 2.5.1.74 | NZ_CP035385_1_4718266_4719180 | -
S-adenosylmethione:2-demthylmenaquinole methyltransferase (menaquinone 8) | S-Adenosyl-L-methionine + 2-Demethylmenaquinol 8 => H+ + S-Adenosyl-homocysteine + Menaquinol 8 | cytosol | 2.1.1.163 | NZ_CP035385_1_210715_211467 | -
1-4-dihydroxy-2-naphthoate-hexaprenyltransferase | 1-4-Dihydroxy-2-naphthoate + all-trans-Hexaprenyl diphosphate => PPi + CO2 + 2-[(2E,6E,10E,14E,18E)-3,7,11,15,19,23-hexamethyltetracosa-2,6,10,14,18,22-hexaen-1-yl]naphthalene-1,4-diol | cytosol | 2.5.1.74 | NZ_CP035385_1_4718266_4719180 | -
RXN-9220 | S-Adenosyl-L-methionine + 2-[(2E,6E,10E,14E,18E)-3,7,11,15,19,23-hexamethyltetracosa-2,6,10,14,18,22-hexaen-1-yl]naphthalene-1,4-diol => H+ + S-Adenosyl-homocysteine + Menaquinol6 | cytosol | 2.1.1.163 | NZ_CP035385_1_210715_211467 | -

Genes: NZ_CP035385_1_210715_211467, NZ_CP035385_1_4718266_4719180